Phenylalanine, tyrosine and tryptophan biosynthesis in Vibrio breoganii
Subsystem of KBase model GCF_001677275.1, a genome-scale metabolic model of Vibrio breoganii. It holds 18 reactions and 19 genes.
The model file names no subsystems; reactions are grouped by the subsystem or pathway that their identifiers have in BiGG, VMH, KEGG or MetaCyc, so a group may be only a fragment of its pathway.

- ATP + Shikimate ⇌ ADP + H+ + 3-phosphoshikimate in the cytosol. ATP:shikimate 3-phosphotransferase (EC 2.7.1.71), encoded by A6E01_RS01090.
- Phosphoenolpyruvate + 3-phosphoshikimate ⇌ Phosphate + 5-O--1-Carboxyvinyl-3-phosphoshikimate in the cytosol. Phosphoenolpyruvate:3-phosphoshikimate 5-O-(1-carboxyvinyl)-transferase (EC 2.5.1.19), encoded by A6E01_RS05235.
- 5-O--1-Carboxyvinyl-3-phosphoshikimate → Phosphate + Chorismate in the cytosol. 5-O-(1-Carboxyvinyl)-3-phosphoshikimate phosphate-lyase (chorismate-forming) (EC 4.2.3.5), encoded by A6E01_RS08540.
- L-Glutamine + Chorismate → Pyruvate + L-Glutamate + H+ + Anthranilate in the cytosol. Chorismate pyruvate-lyase (amino-accepting) (EC 4.1.3.27), encoded by A6E01_RS05645 and A6E01_RS05640.
- Anthranilate + PRPP → PPi + H+ + N-5-phosphoribosyl-anthranilate in the cytosol. N-(5-Phospho-D-ribosyl)anthranilate:pyrophosphate phosphoribosyl-transferase (EC 2.4.2.18), encoded by A6E01_RS05635.
- N-5-phosphoribosyl-anthranilate ⇌ 1-(2-carboxyphenylamino)-1-deoxyribulose 5-phosphate in the cytosol. N-(5-Phospho-beta-D-ribosyl)anthranilate ketol-isomerase (EC 5.3.1.24), encoded by A6E01_RS05630.
- H+ + 1-(2-carboxyphenylamino)-1-deoxyribulose 5-phosphate → H2O + CO2 + Indoleglycerol phosphate in the cytosol. 1-(2-Carboxyphenylamino)-1-deoxy-D-ribulose-5-phosphate carboxy-lyase(cyclizing) (EC 4.1.1.48), encoded by A6E01_RS05630.
- Indoleglycerol phosphate ⇌ Glyceraldehyde3-phosphate + indol in the cytosol. (1S,2R)-1-C-(indol-3-yl)glycerol 3-phosphate D-glyceraldehyde-3-phosphate-lyase (EC 4.1.2.8, 4.2.1.20), encoded by A6E01_RS05620 and A6E01_RS05625.
- L-Serine + indol → H2O + L-Tryptophan in the cytosol. L-serine hydro-lyase (adding indole; L-tryptophan-forming) (EC 4.2.1.122, 4.2.1.20), encoded by A6E01_RS05620 and A6E01_RS05625.
- NH3 + Chorismate → H2O + Pyruvate + H+ + Anthranilate in the cytosol. chorismate pyruvate-lyase (amino-accepting; anthranilate-forming) (EC 4.1.3.27), encoded by A6E01_RS05645 and A6E01_RS05640.
- Chorismate → Prephenate in the cytosol. Chorismate pyruvatemutase (EC 5.4.99.5), no gene assigned.
- NAD + Prephenate → NADH + CO2 + p-hydroxyphenylpyruvate in the cytosol. Prephenate:NAD+ oxidoreductase(decarboxylating) (EC 1.3.1.12), encoded by A6E01_RS02410.
- NADP + Prephenate → NADPH + CO2 + p-hydroxyphenylpyruvate in the cytosol. Prephenate:NADP+ oxidoreductase(decarboxylating) (EC 1.3.1.13), encoded by A6E01_RS02410.
- H+ + Prephenate → H2O + CO2 + Phenylpyruvate in the cytosol. prephenate hydro-lyase (decarboxylating; phenylpyruvate-forming) (EC 4.2.1.51, 4.2.1.91), encoded by A6E01_RS02435 or (A6E01_RS16510 and A6E01_RS00125).
- NADP + Shikimate ⇌ NADPH + H+ + 3-Dehydroshikimate in the cytosol. Shikimate:NADP+ 3-oxidoreductase (EC 1.1.1.25, 1.1.1.282), encoded by A6E01_RS00260.
- H2O + Phosphoenolpyruvate + D-Erythrose4-phosphate → Phosphate + DAHP in the cytosol. Phosphoenolpyruvate:D-erythrose-4-phosphate C-(1-carboxyvinyl)transferase (phosphate hydrolysing, 2-carboxy-2-oxoethyl-forming) (EC 2.5.1.54, 4.1.2.15), encoded by A6E01_RS06695 and A6E01_RS02405 and A6E01_RS13200.
- DAHP → Phosphate + 5-Dehydroquinate in the cytosol. 2-Dehydro-3-deoxy-D-arabino-heptonate 7-phosphate phosphate-lyase (cyclyzing) (EC 4.2.3.4), encoded by A6E01_RS01095.
- 5-Dehydroquinate → H2O + 3-Dehydroshikimate in the cytosol. 3-Dehydroquinate hydro-lyase (EC 4.2.1.10), encoded by A6E01_RS12225.